Organism: Bos taurus
Category: Metabolic

## Summary
A triglyceride (TG, triacylglycerol, TAG, or triacylglyceride) is an ester derived from glycerol and three fatty acids. Triglycerides are the main constituents of body fat in humans and other animals, as well as vegetable fat. They are also present in the blood to enable the bidirectional transference of adipose fat and blood glucose from the liver, and are a major component of human skin oils (Wikipedia). De novo biosynthesis of triglycerides is also known as the phosphatidic acid pathway, and it is mainly associated with the liver and adipose tissue. All membrane-localized enzymes are coloured dark green in the image. First, dihydroxyacetone phosphate (or glycerone phosphate) from glycolysis is used by the cytosolic enzyme glycerol-3-phosphate dehydrogenase [NAD(+)] to synthesize sn-glycerol 3-phosphate. Second, the mitochondrial outer membrane enzyme glycerol-3-phosphate acyltransferase esterifies an acyl-group to the sn-1 position of sn-glycerol 3-phosphate to form 1-acyl-sn-glycerol 3-phosphate (lysophosphatidic acid or LPA). The next three steps are localized to the endoplasmic reticulum membrane. The enzyme 1-acyl-sn-glycerol-3-phosphate acyltransferase converts LPA into phosphatidic acid (1,2-diacyl-sn-glycerol 3-phosphate) by esterifying an acyl-group to the sn-2 position of the glycerol backbone. Next, magnesium-dependent phosphatidate phosphatase catalyzes the conversion of phosphatidic acid into diacylglycerol. Last, the enzyme diacylglycerol O-acyltransferase synthesizes triacylglycerol from diacylglycerol and a fatty acyl-CoA.

## Steps
1. NADH + Dihydroxyacetone phosphate + Hydrogen Ion => NAD + Glycerol 3-phosphate; enzyme: Glycerol-3-phosphate dehydrogenase [NAD(+)], cytoplasmic (GPD1)
2. Anteisopentacosanoyl-CoA + Glycerol 3-phosphate => Coenzyme A + LPA(a-25:0/0:0); enzyme: Dihydroxyacetone phosphate acyltransferase (GNPAT)
3. Transport: LPA(a-25:0/0:0) [Mitochondrial Outer Membrane] => LPA(a-25:0/0:0) [Endoplasmic Reticulum Membrane]
4. LPA(a-25:0/0:0) + Tetradecanoyl-CoA => Coenzyme A + PA(a-25:0/14:0); enzyme: 1-acyl-sn-glycerol-3-phosphate acyltransferase alpha (AGPAT1)
5. Water + PA(a-25:0/14:0) => DG(a-25:0/14:0/0:0) + Phosphate; enzyme: Lipin 1 (LPIN1)
6. Isotetradecanoyl-CoA + DG(a-25:0/14:0/0:0) => Coenzyme A + TG(a-25:0/14:0/i-14:0); enzyme: Diacylglycerol O-acyltransferase 1 (DGAT1)

## Linked pathways
Glycolysis via Dihydroxyacetone phosphate

## Proteins
Glycerol-3-phosphate dehydrogenase [NAD(+)], cytoplasmic (GPD1, Q5EA88); Dihydroxyacetone phosphate acyltransferase (GNPAT, A4IF87); Lipin 1 (LPIN1, E1BPE8); Diacylglycerol O-acyltransferase 1 (DGAT1, Q8MK44); 1-acyl-sn-glycerol-3-phosphate acyltransferase alpha (AGPAT1, Q95JH2)

## Metabolites
Anteisopentacosanoyl-CoA; Coenzyme A; DG(a-25:0/14:0/0:0); Dihydroxyacetone phosphate; Glycerol 3-phosphate; Hydrogen Ion; Isotetradecanoyl-CoA; LPA(a-25:0/0:0); NAD; NADH; PA(a-25:0/14:0); Phosphate; TG(a-25:0/14:0/i-14:0); Tetradecanoyl-CoA; Water

Pathway: De Novo Triacylglycerol Biosynthesis TG(a-25:0/14:0/i-14:0) (SMP0110720, PW111763)